A KEGG organism pathway
Organism: Lactococcus lactis subsp. cremoris A76 (Prokaryotes > Bacteria > Bacilli > Lactococcus)
Derived from the reference map by orthology, which does not show that the pathway is active here.

Reaction sequence 1
1) UDP-glucose => UDP-glucuronate. UDP-glucose + H2O + 2 NAD+ <=> UDP-glucuronate + 2 NADH + 2 H+ (R00286, EC 1.1.1.22). Catalysed by UDPglucose 6-dehydrogenase: llh_0455, llh_7840.
2) UDP-glucuronate <=> UDP-D-galacturonate (R01385, EC 5.1.3.6). Catalysed by UDP-glucuronate 4-epimerase: llh_0450.

Further reactions
Ascorbate => L-Ascorbate 6-phosphate. Protein N(pi)-phospho-L-histidine + Ascorbate <=> Protein histidine + L-Ascorbate 6-phosphate (R07671, EC 2.7.1.194). Catalysed by ascorbate PTS system EIIB component: llh_4360; ascorbate PTS system EIIC component: llh_4365.

Name of this pathway: Ascorbate and aldarate metabolism - Lactococcus lactis subsp. cremoris A76
KEGG pathway llr00053
Class: Metabolism > Carbohydrate metabolism

Modules complete in this genome
UDP-GlcA/GalA biosynthesis, UDP-Glc => UDP-GlcA => UDP-GalA (M00999)
